One subsystem of AGORA2 Bacillus cereus VDM021, a genome-scale metabolic model of Bacillus cereus VDM021, version 2.01: 153 reactions and 42 genes (part 1 of 2).

- 2-methylpropionyl-ACP,isobutyryl-ACP + H+ + Malonyl-[acyl-carrier protein] -> 4-methyl-3-oxo-pentanoyl-ACP + acyl carrier protein + CO2 in the cytosol. 2-methylpropionyl-ACPmalonyl-[acyl-carrier-protein] C-acyltransferase (decarboxylating) (EC 2.3.1.41), encoded by (KOY_RS06030 or KOY_RS15935) and (KOY_RS17280 or KOY_RS06025).
- 4-methyl-3-oxo-pentanoyl-ACP + H+ + NADPH <-> 4-methyl-3-hydroxy-pentanoyl-ACP + NADP+ in the cytosol. 4-methyl-3-oxo-pentanoyl-ACPNADP+ oxidoreductase (EC 1.1.1.100), encoded by KOY_RS21290 or KOY_RS08700 or KOY_RS24150 or KOY_RS12575 or KOY_RS10015 or KOY_RS20425 or KOY_RS18855 or KOY_RS05630 or KOY_RS03055 or KOY_RS10530.
- 3-methylbutanoyl-ACP,isovaleryl-ACP + H+ + Malonyl-[acyl-carrier protein] -> 5-methyl-3-oxo-hexanoyl-ACP + acyl carrier protein + CO2 in the cytosol. 3-methylbutanoyl-ACPmalonyl-[acyl-carrier-protein] C-acyltransferase (decarboxylating) (EC 2.3.1.41), encoded by (KOY_RS17280 or KOY_RS06025) and (KOY_RS06030 or KOY_RS15935).
- 5-methyl-3-oxo-hexanoyl-ACP + H+ + NADPH <-> 5-methyl-3-hydroxy-hexanoyl-ACP + NADP+ in the cytosol. 5-methyl-3-oxo-hexanoyl-ACPNADP+ oxidoreductase (EC 1.1.1.100), encoded by KOY_RS03055 or KOY_RS05630 or KOY_RS10530 or KOY_RS18855 or KOY_RS20425 or KOY_RS10015 or KOY_RS12575 or KOY_RS21290 or KOY_RS08700 or KOY_RS24150.
- 5-methyl-3-hydroxy-hexanoyl-ACP -> 5-methyl-trans-hex-2-enoyl-ACP + H2O in the cytosol. 5-methyl-3-hydroxy-hexanoyl-ACP hydro-lyase (EC 4.2.1.59), no gene assigned.
- 5-methyl-trans-hex-2-enoyl-ACP + H+ + NADPH -> 5-methyl-hexanoyl-ACP + NADP+ in the cytosol. 5mthex2eACP[c][e]:nad[c]P+ oxidoreductase (A-specific) (EC 1.3.1.10), encoded by KOY_RS16495.
- 5-methyl-hexanoyl-ACP + H+ + Malonyl-[acyl-carrier protein] -> 7-methyl-3-oxo-octanoyl-ACP + acyl carrier protein + CO2 in the cytosol. 5-methyl-hexanoyl-ACPmalonyl-[acyl-carrier-protein] C-acyltransferase (decarboxylating) (EC 2.3.1.41), encoded by (KOY_RS06025 or KOY_RS17280) and (KOY_RS15935 or KOY_RS06030).
- 7-methyl-3-oxo-octanoyl-ACP + H+ + NADPH <-> 7-methyl-3-hydroxy-octanoyl-ACP + NADP+ in the cytosol. 7-methyl-3-oxo-octanoyl-ACPNADP+ oxidoreductase (EC 1.1.1.100), encoded by KOY_RS18855 or KOY_RS05630 or KOY_RS03055 or KOY_RS10530 or KOY_RS21290 or KOY_RS08700 or KOY_RS24150 or KOY_RS12575 or KOY_RS20425 or KOY_RS10015.
- 7-methyl-3-hydroxy-octanoyl-ACP -> 7-methyl-trans-oct-2-enoyl-ACP + H2O in the cytosol. 7-methyl-3-hydroxy-octanoyl-ACP hydro-lyase (EC 4.2.1.59), no gene assigned.
- 7-methyl-trans-oct-2-enoyl-ACP + H+ + NADPH -> 7-methyl-octanoyl-ACP + NADP+ in the cytosol. 7mtoct2eACP[c][e]:nad[c]P+ oxidoreductase (A-specific) (EC 1.3.1.10), encoded by KOY_RS16495.
- 7-methyl-octanoyl-ACP + H+ + Malonyl-[acyl-carrier protein] -> 9-methyl-3-oxo-decanoyl-ACP + acyl carrier protein + CO2 in the cytosol. 7-methyl-octanoyl-ACPmalonyl-[acyl-carrier-protein] C-acyltransferase (decarboxylating) (EC 2.3.1.41), encoded by (KOY_RS06025 or KOY_RS17280) and (KOY_RS06030 or KOY_RS15935).
- 9-methyl-3-oxo-decanoyl-ACP + H+ + NADPH <-> 9-methyl-3-hydroxy-decanoyl-ACP + NADP+ in the cytosol. 9-methyl-3-oxo-decanoyl-ACPNADP+ oxidoreductase (EC 1.1.1.100), encoded by KOY_RS21290 or KOY_RS24150 or KOY_RS08700 or KOY_RS12575 or KOY_RS20425 or KOY_RS10015 or KOY_RS18855 or KOY_RS03055 or KOY_RS05630 or KOY_RS10530.
- 9-methyl-3-hydroxy-decanoyl-ACP -> 9-methyl-trans-dec-2-enoyl-ACP + H2O in the cytosol. 9-methyl-3-hydroxy-decanoyl-ACP hydro-lyase (EC 4.2.1.59), no gene assigned.
- 9-methyl-trans-dec-2-enoyl-ACP + H+ + NADPH -> 9-methyl-decanoyl-ACP + NADP+ in the cytosol. 9mtdec2eACP[c][e]:nad[c]P+ oxidoreductase (A-specific (EC 1.3.1.10), encoded by KOY_RS16495.
- 9-methyl-decanoyl-ACP + H+ + Malonyl-[acyl-carrier protein] -> 11-methyl-3-oxo-dodecanoyl-ACP + acyl carrier protein + CO2 in the cytosol. 9-methyl-decanoyl-ACPmalonyl-[acyl-carrier-protein] C-acyltransferase (decarboxylating) (EC 2.3.1.41), encoded by (KOY_RS17280 or KOY_RS06025) and (KOY_RS15935 or KOY_RS06030).
- 11-methyl-3-oxo-dodecanoyl-ACP + H+ + NADPH <-> 11-methyl-3-hydroxy-dodecanoyl-ACP + NADP+ in the cytosol. 11-methyl-3-oxo-dodecanoyl-ACPNADP+ oxidoreductase (EC 1.1.1.100), encoded by KOY_RS03055 or KOY_RS05630 or KOY_RS10530 or KOY_RS18855 or KOY_RS20425 or KOY_RS10015 or KOY_RS12575 or KOY_RS21290 or KOY_RS08700 or KOY_RS24150.
- 11-methyl-3-hydroxy-dodecanoyl-ACP -> 11-methyl-trans-dodec-2-enoyl-ACP + H2O in the cytosol. 11-methyl-3-hydroxy-dodecanoyl-ACP hydro-lyase (EC 4.2.1.59), no gene assigned.
- 11-methyl-trans-dodec-2-enoyl-ACP + H+ + NADPH -> 11-methyl-dodecanoyl-ACP + NADP+ in the cytosol. 11mtddec2eACP[c][e]:nad[c]P+ oxidoreductase (A-specific) (EC 1.3.1.10), encoded by KOY_RS16495.
- 11-methyl-dodecanoyl-ACP + H+ + Malonyl-[acyl-carrier protein] -> 13-methyl-3-oxo-tetra-decanoyl-ACP + acyl carrier protein + CO2 in the cytosol. 11-methyl-dodecanoyl-ACPmalonyl-[acyl-carrier-protein] C-acyltransferase (decarboxylating) (EC 2.3.1.41), encoded by (KOY_RS06030 or KOY_RS15935) and (KOY_RS17280 or KOY_RS06025).
- 13-methyl-3-oxo-tetra-decanoyl-ACP + H+ + NADPH <-> 13-methyl-3-hydroxy-tetra-decanoyl-ACP + NADP+ in the cytosol. 13-methyl-3-oxo-tetra-decanoyl-ACPNADP+ oxidoreductase (EC 1.1.1.100), encoded by KOY_RS18855 or KOY_RS10530 or KOY_RS03055 or KOY_RS05630 or KOY_RS24150 or KOY_RS08700 or KOY_RS21290 or KOY_RS12575 or KOY_RS20425 or KOY_RS10015.
- 13-methyl-3-hydroxy-tetra-decanoyl-ACP -> 13-methyl-trans-tetra-dec-2-enoyl-ACP + H2O in the cytosol. 13-methyl-3-hydroxy-tetra-decanoyl-ACP hydro-lyase (EC 4.2.1.59), no gene assigned.
- 13-methyl-trans-tetra-dec-2-enoyl-ACP + H+ + NADPH -> 13-methyl-tetra-decanoyl-ACP + NADP+ in the cytosol. 13mtmrs2eACP[c][e]:nad[c]P+ oxidoreductase (A-specific) (EC 1.3.1.10), encoded by KOY_RS16495.
- 13-methyl-tetra-decanoyl-ACP + H+ + Malonyl-[acyl-carrier protein] -> 15-methyl-3-oxo-hexa-decanoyl-ACP + acyl carrier protein + CO2 in the cytosol. 13-methyl-tetra-decanoyl-ACPmalonyl-[acyl-carrier-protein] C-acyltransferase (decarboxylating) (EC 2.3.1.41), encoded by (KOY_RS06025 or KOY_RS17280) and (KOY_RS06030 or KOY_RS15935).
- 15-methyl-3-oxo-hexa-decanoyl-ACP + H+ + NADPH <-> 15-methyl-3-hydroxy-hexa-decanoyl-ACP + NADP+ in the cytosol. 15-methyl-3-oxo-hexa-decanoyl-ACPNADP+ oxidoreductase (EC 1.1.1.100), encoded by KOY_RS05630 or KOY_RS03055 or KOY_RS10530 or KOY_RS18855 or KOY_RS20425 or KOY_RS10015 or KOY_RS12575 or KOY_RS21290 or KOY_RS24150 or KOY_RS08700.
- 15-methyl-3-hydroxy-hexa-decanoyl-ACP -> 15-methyl-trans-hexa-dec-2-enoyl-ACP + H2O in the cytosol. 15-methyl-3-hydroxy-hexa-decanoyl-ACP hydro-lyase (EC 4.2.1.59), no gene assigned.
- 15-methyl-trans-hexa-dec-2-enoyl-ACP + H+ + NADPH -> 15-methyl-hexa-decanoyl-ACP + NADP+ in the cytosol. 15mtpalm2eACP[c][e]:nad[c]P+ oxidoreductase (A-specific) (EC 1.3.1.10), encoded by KOY_RS16495.
- 15-methyl-trans-hexa-dec-2-enoyl-ACP + H+ + NADH -> 15-methyl-hexa-decanoyl-ACP + NAD+ in the cytosol. 15-methyl-trans-hexa-dec-2-enoyl-ACPNAD+ oxidoreductase (A-specific) (EC 1.3.1.9), encoded by KOY_RS06195.
- 13-methyl-trans-tetra-dec-2-enoyl-ACP + H+ + NADH -> 13-methyl-tetra-decanoyl-ACP + NAD+ in the cytosol. 13-methyl-trans-tetra-dec-2-enoyl-ACPNAD+ oxidoreductase (A-specific) (EC 1.3.1.9), encoded by KOY_RS06195.
- 11-methyl-trans-dodec-2-enoyl-ACP + H+ + NADH -> 11-methyl-dodecanoyl-ACP + NAD+ in the cytosol. 11-methyl-trans-dodec-2-enoyl-ACPNAD+ oxidoreductase (A-specific) (EC 1.3.1.9), encoded by KOY_RS06195.
- 9-methyl-trans-dec-2-enoyl-ACP + H+ + NADH -> 9-methyl-decanoyl-ACP + NAD+ in the cytosol. 9-methyl-trans-dec-2-enoyl-ACPNAD+ oxidoreductase (A-specific) (EC 1.3.1.9), encoded by KOY_RS06195.
- 7-methyl-trans-oct-2-enoyl-ACP + H+ + NADH -> 7-methyl-octanoyl-ACP + NAD+ in the cytosol. 7-methyl-trans-oct-2-enoyl-ACPNAD+ oxidoreductase (A-specific) (EC 1.3.1.9), encoded by KOY_RS06195.
- 5-methyl-trans-hex-2-enoyl-ACP + H+ + NADH -> 5-methyl-hexanoyl-ACP + NAD+ in the cytosol. 5-methyl-trans-hex-2-enoyl-ACPNAD+ oxidoreductase (A-specific) (EC 1.3.1.9), encoded by KOY_RS06195.
- 2-methylbutanoyl-ACP,2-methylbutyryl-ACP + H+ + Malonyl-[acyl-carrier protein] -> 4-methyl-3-oxo-hexanoyl-ACP + acyl carrier protein + CO2 in the cytosol. 4-methyl-3-oxo-hexanoyl-ACPmalonyl-[acyl-carrier-protein] C-acyltransferase (decarboxylating) (EC 2.3.1.41), encoded by (KOY_RS17280 or KOY_RS06025) and (KOY_RS06030 or KOY_RS15935).
- 4-methyl-3-oxo-hexanoyl-ACP + H+ + NADPH <-> 4-methyl-3-hydroxy-hexanoyl-ACP + NADP+ in the cytosol. 4-methyl-3-oxo-hexanoyl-ACPNADP+ oxidoreductase (EC 1.1.1.100), encoded by KOY_RS03055 or KOY_RS05630 or KOY_RS10530 or KOY_RS18855 or KOY_RS10015 or KOY_RS20425 or KOY_RS21290 or KOY_RS08700 or KOY_RS24150 or KOY_RS12575.
- 4-methyl-3-hydroxy-hexanoyl-ACP -> 4-methyl-trans-hex-2-enoyl-ACP + H2O in the cytosol. 4-methyl-3-hydroxy-hexanoyl-ACP hydro-lyase (EC 4.2.1.59), no gene assigned.
- 4-methyl-trans-hex-2-enoyl-ACP + H+ + NADPH -> 4-methyl-hexanoyl-ACP + NADP+ in the cytosol. 4mthex2eACP[c][e]:nad[c]P+ oxidoreductase (A-specific) (EC 1.3.1.10), encoded by KOY_RS16495.
- 4-methyl-hexanoyl-ACP + H+ + Malonyl-[acyl-carrier protein] -> 6-methyl-3-oxo-octanoyl-ACP + acyl carrier protein + CO2 in the cytosol. 4-methyl-hexanoyl-ACPmalonyl-[acyl-carrier-protein] C-acyltransferase (decarboxylating) (EC 2.3.1.41), encoded by (KOY_RS06025 or KOY_RS17280) and (KOY_RS06030 or KOY_RS15935).
- 6-methyl-3-oxo-octanoyl-ACP + H+ + NADPH <-> 6-methyl-3-hydroxy-octanoyl-ACP + NADP+ in the cytosol. 6-methyl-3-oxo-octanoyl-ACPNADP+ oxidoreductase (EC 1.1.1.100), encoded by KOY_RS12575 or KOY_RS24150 or KOY_RS08700 or KOY_RS21290 or KOY_RS20425 or KOY_RS10015 or KOY_RS18855 or KOY_RS10530 or KOY_RS05630 or KOY_RS03055.
- 6-methyl-3-hydroxy-octanoyl-ACP -> 6-methyl-trans-oct-2-enoyl-ACP + H2O in the cytosol. 6-methyl-3-hydroxy-octanoyl-ACP hydro-lyase (EC 4.2.1.59), no gene assigned.
- 6-methyl-trans-oct-2-enoyl-ACP + H+ + NADPH -> 6-methyl-octanoyl-ACP + NADP+ in the cytosol. 6mtoct2eACP[c][e]:nad[c]P+ oxidoreductase (A-specific) (EC 1.3.1.10), encoded by KOY_RS16495.
- 6-methyl-octanoyl-ACP + H+ + Malonyl-[acyl-carrier protein] -> 8-methyl-3-oxo-decanoyl-ACP + acyl carrier protein + CO2 in the cytosol. 6-methyl-octanoyl-ACPmalonyl-[acyl-carrier-protein] C-acyltransferase (decarboxylating) (EC 2.3.1.41), encoded by (KOY_RS06030 or KOY_RS15935) and (KOY_RS17280 or KOY_RS06025).
- 8-methyl-3-oxo-decanoyl-ACP + H+ + NADPH <-> 8-methyl-3-hydroxy-decanoyl-ACP + NADP+ in the cytosol. 8-methyl-3-oxo-decanoyl-ACPNADP+ oxidoreductase (EC 1.1.1.100), encoded by KOY_RS21290 or KOY_RS24150 or KOY_RS08700 or KOY_RS12575 or KOY_RS20425 or KOY_RS10015 or KOY_RS18855 or KOY_RS03055 or KOY_RS05630 or KOY_RS10530.
- 8-methyl-3-hydroxy-decanoyl-ACP -> 8-methyl-trans-dec-2-enoyl-ACP + H2O in the cytosol. 8-methyl-3-hydroxy-decanoyl-ACP hydro-lyase (EC 4.2.1.59), no gene assigned.
- 8-methyl-trans-dec-2-enoyl-ACP + H+ + NADPH -> 8-methyl-decanoyl-ACP + NADP+ in the cytosol. 8mtdec2eACP[c][e]:nad[c]P+ oxidoreductase (A-specific) (EC 1.3.1.10), encoded by KOY_RS16495.
- 8-methyl-decanoyl-ACP + H+ + Malonyl-[acyl-carrier protein] -> 10-methyl-3-oxo-dodecanoyl-ACP + acyl carrier protein + CO2 in the cytosol. 8-methyl-decanoyl-ACPmalonyl-[acyl-carrier-protein] C-acyltransferase (decarboxylating) (EC 2.3.1.41), encoded by (KOY_RS06030 or KOY_RS15935) and (KOY_RS06025 or KOY_RS17280).
- 10-methyl-3-oxo-dodecanoyl-ACP + H+ + NADPH <-> 10-methyl-3-hydroxy-dodecanoyl-ACP + NADP+ in the cytosol. 10-methyl-3-oxo-dodecanoyl-ACPNADP+ oxidoreductase (EC 1.1.1.100), encoded by KOY_RS18855 or KOY_RS10530 or KOY_RS03055 or KOY_RS05630 or KOY_RS08700 or KOY_RS24150 or KOY_RS21290 or KOY_RS12575 or KOY_RS20425 or KOY_RS10015.
- 10-methyl-3-hydroxy-dodecanoyl-ACP -> 10-methyl-trans-dodec-2-enoyl-ACP + H2O in the cytosol. 10-methyl-3-hydroxy-dodecanoyl-ACP hydro-lyase (EC 4.2.1.59), no gene assigned.
- 10-methyl-trans-dodec-2-enoyl-ACP + H+ + NADPH -> 10-methyl-dodecanoyl-ACP + NADP+ in the cytosol. 10mtddec2eACP[c][e]:nad[c]P+ oxidoreductase (A-specific) (EC 1.3.1.10), encoded by KOY_RS16495.
- 10-methyl-dodecanoyl-ACP + H+ + Malonyl-[acyl-carrier protein] -> 12-methyl-3-oxo-tetra-decanoyl-ACP + acyl carrier protein + CO2 in the cytosol. 10-methyl-dodecanoyl-ACPmalonyl-[acyl-carrier-protein] C-acyltransferase (decarboxylating) (EC 2.3.1.41), encoded by (KOY_RS06025 or KOY_RS17280) and (KOY_RS15935 or KOY_RS06030).
- 12-methyl-3-oxo-tetra-decanoyl-ACP + H+ + NADPH <-> 12-methyl-3-hydroxy-tetra-decanoyl-ACP + NADP+ in the cytosol. 12-methyl-3-oxo-tetra-decanoyl-ACPNADP+ oxidoreductase (EC 1.1.1.100), encoded by KOY_RS12575 or KOY_RS08700 or KOY_RS24150 or KOY_RS21290 or KOY_RS20425 or KOY_RS10015 or KOY_RS18855 or KOY_RS10530 or KOY_RS03055 or KOY_RS05630.
- 12-methyl-3-hydroxy-tetra-decanoyl-ACP -> 12-methyl-trans-tetra-dec-2-enoyl-ACP + H2O in the cytosol. 12-methyl-3-hydroxy-tetra-decanoyl-ACP hydro-lyase (EC 4.2.1.59), no gene assigned.
- 12-methyl-trans-tetra-dec-2-enoyl-ACP + H+ + NADPH -> 12-methyl-tetra-decanoyl-ACP + NADP+ in the cytosol. 12mtmrs2eACP[c][e]:nad[c]P+ oxidoreductase (A-specific) (EC 1.3.1.10), encoded by KOY_RS16495.
- 12-methyl-tetra-decanoyl-ACP + H+ + Malonyl-[acyl-carrier protein] -> 14-methyl-3-oxo-hexa-decanoyl-ACP + acyl carrier protein + CO2 in the cytosol. 12-methyl-tetra-decanoyl-ACPmalonyl-[acyl-carrier-protein] C-acyltransferase (decarboxylating) (EC 2.3.1.41), encoded by (KOY_RS15935 or KOY_RS06030) and (KOY_RS17280 or KOY_RS06025).
- 14-methyl-3-oxo-hexa-decanoyl-ACP + H+ + NADPH <-> 14-methyl-3-hydroxy-hexa-decanoyl-ACP + NADP+ in the cytosol. 14-methyl-3-oxo-hexa-decanoyl-ACPNADP+ oxidoreductase (EC 1.1.1.100), encoded by KOY_RS20425 or KOY_RS10015 or KOY_RS12575 or KOY_RS24150 or KOY_RS08700 or KOY_RS21290 or KOY_RS10530 or KOY_RS05630 or KOY_RS03055 or KOY_RS18855.
- 14-methyl-3-hydroxy-hexa-decanoyl-ACP -> 14-methyl-trans-hexa-dec-2-enoyl-ACP + H2O in the cytosol. 14-methyl-3-hydroxy-hexa-decanoyl-ACP hydro-lyase (EC 4.2.1.59), no gene assigned.
- 14-methyl-trans-hexa-dec-2-enoyl-ACP + H+ + NADPH -> 14-methyl-hexa-decanoyl-ACP + NADP+ in the cytosol. 14mtpalm2eACP[c][e]:nad[c]P+ oxidoreductase (A-specific) (EC 1.3.1.10), encoded by KOY_RS16495.
- 14-methyl-trans-hexa-dec-2-enoyl-ACP + H+ + NADH -> 14-methyl-hexa-decanoyl-ACP + NAD+ in the cytosol. 14-methyl-trans-hexa-dec-2-enoyl-ACPNAD+ oxidoreductase (A-specific) (EC 1.3.1.9), encoded by KOY_RS06195.
- 12-methyl-trans-tetra-dec-2-enoyl-ACP + H+ + NADH -> 12-methyl-tetra-decanoyl-ACP + NAD+ in the cytosol. 12-methyl-trans-tetra-dec-2-enoyl-ACPNAD+ oxidoreductase (A-specific) (EC 1.3.1.9), encoded by KOY_RS06195.
- 10-methyl-trans-dodec-2-enoyl-ACP + H+ + NADH -> 10-methyl-dodecanoyl-ACP + NAD+ in the cytosol. 10-methyl-trans-dodec-2-enoyl-ACPNAD+ oxidoreductase (A-specific) (EC 1.3.1.9), encoded by KOY_RS06195.
- 8-methyl-trans-dec-2-enoyl-ACP + H+ + NADH -> 8-methyl-decanoyl-ACP + NAD+ in the cytosol. 8-methyl-trans-dec-2-enoyl-ACPNAD+ oxidoreductase (A-specific) (EC 1.3.1.9), encoded by KOY_RS06195.
- 6-methyl-trans-oct-2-enoyl-ACP + H+ + NADH -> 6-methyl-octanoyl-ACP + NAD+ in the cytosol. 6-methyl-trans-oct-2-enoyl-ACPNAD+ oxidoreductase (A-specific) (EC 1.3.1.9), encoded by KOY_RS06195.
- 4-methyl-trans-hex-2-enoyl-ACP + H+ + NADH -> 4-methyl-hexanoyl-ACP + NAD+ in the cytosol. 4-methyl-trans-hex-2-enoyl-ACPNAD+ oxidoreductase (A-specific) (EC 1.3.1.9), encoded by KOY_RS06195.
- 10-methyl-trans-undec-2-enoyl-ACP + H+ + NADPH -> 10-methyl-undecanoyl-ACP + NADP+ in the cytosol. 10mtundec2eACP[c][e]:nad[c]P+ oxidoreductase (A-specific) (EC 1.3.1.10), encoded by KOY_RS16495.
- 10-methyl-undecanoyl-ACP + H+ + Malonyl-[acyl-carrier protein] -> 12-methyl-3-oxo-tridecanoyl-ACP + acyl carrier protein + CO2 in the cytosol. 10-methyl-undecanoyl-ACPmalonyl-[acyl-carrier-protein] C-acyltransferase (decarboxylating) (EC 2.3.1.41), encoded by (KOY_RS06030 or KOY_RS15935) and (KOY_RS17280 or KOY_RS06025).
- 12-methyl-3-oxo-tridecanoyl-ACP + H+ + NADPH <-> 12-methyl-3-hydroxy-tridecanoyl-ACP + NADP+ in the cytosol. 12-methyl-3-oxo-tridecanoyl-ACPNADP+ oxidoreductase (EC 1.1.1.100), encoded by KOY_RS20425 or KOY_RS10015 or KOY_RS24150 or KOY_RS08700 or KOY_RS21290 or KOY_RS12575 or KOY_RS10530 or KOY_RS05630 or KOY_RS03055 or KOY_RS18855.
- 10-methyl-trans-undec-2-enoyl-ACP + H+ + NADH -> 10-methyl-undecanoyl-ACP + NAD+ in the cytosol. 10-methyl-trans-undec-2-enoyl-ACPNAD+ oxidoreductase (A-specific) (EC 1.3.1.9), encoded by KOY_RS06195.
- 12-methyl-trans-tridec-2-enoyl-ACP + H+ + NADPH -> 12-methyl-tridecanoyl-ACP + NADP+ in the cytosol. 12mttritec2eACP[c][e]:nad[c]P+ oxidoreductase (A-specific) (EC 1.3.1.10), encoded by KOY_RS16495.
- 12-methyl-tridecanoyl-ACP + H+ + Malonyl-[acyl-carrier protein] -> 14-methyl-3-oxo-pentadecanoyl-ACP + acyl carrier protein + CO2 in the cytosol. 12-methyl-tridecanoyl-ACPmalonyl-[acyl-carrier-protein] C-acyltransferase (decarboxylating) (EC 2.3.1.41), encoded by (KOY_RS17280 or KOY_RS06025) and (KOY_RS06030 or KOY_RS15935).
- 14-methyl-3-oxo-pentadecanoyl-ACP + H+ + NADPH <-> 14-methyl-3-hydroxy-pentadecanoyl-ACP + NADP+ in the cytosol. 14-methyl-3-oxo-pentadecanoyl-ACPNADP+ oxidoreductase (EC 1.1.1.100), encoded by KOY_RS08700 or KOY_RS24150 or KOY_RS21290 or KOY_RS12575 or KOY_RS10015 or KOY_RS20425 or KOY_RS18855 or KOY_RS10530 or KOY_RS05630 or KOY_RS03055.
- 12-methyl-trans-tridec-2-enoyl-ACP + H+ + NADH -> 12-methyl-tridecanoyl-ACP + NAD+ in the cytosol. 12-methyl-trans-tridec-2-enoyl-ACPNAD+ oxidoreductase (A-specific) (EC 1.3.1.9), encoded by KOY_RS06195.
- 14-methyl-trans-pentadec-2-enoyl-ACP + H+ + NADPH -> 14-methyl-pentadecanoyl-ACP + NADP+ in the cytosol. 14mtpentdec2eACP[c][e]:nad[c]P+ oxidoreductase (A-specific) (EC 1.3.1.10), encoded by KOY_RS16495.
- 14-methyl-trans-pentadec-2-enoyl-ACP + H+ + NADH -> 14-methyl-pentadecanoyl-ACP + NAD+ in the cytosol. 14-methyl-trans-pentadec-2-enoyl-ACPNAD+ oxidoreductase (A-specific) (EC 1.3.1.9), encoded by KOY_RS06195.
- 4-methyl-trans-pent-2-enoyl-ACP + H+ + NADPH -> 4-methyl-pentanoyl-ACP + NADP+ in the cytosol. 4mtpent2eACP[c][e]:nad[c]P+ oxidoreductase (A-specific) (EC 1.3.1.10), encoded by KOY_RS16495.
- 4-methyl-pentanoyl-ACP + H+ + Malonyl-[acyl-carrier protein] -> 6-methyl-3-oxo-heptanoyl-ACP + acyl carrier protein + CO2 in the cytosol. 4-methyl-pentanoyl-ACPmalonyl-[acyl-carrier-protein] C-acyltransferase (decarboxylating) (EC 2.3.1.41), encoded by (KOY_RS15935 or KOY_RS06030) and (KOY_RS17280 or KOY_RS06025).
- 6-methyl-3-oxo-heptanoyl-ACP + H+ + NADPH <-> 6-methyl-3-hydroxy-heptanoyl-ACP + NADP+ in the cytosol. 6-methyl-3-oxo-heptanoyl-ACPNADP+ oxidoreductase (EC 1.1.1.100), encoded by KOY_RS18855 or KOY_RS03055 or KOY_RS05630 or KOY_RS10530 or KOY_RS21290 or KOY_RS24150 or KOY_RS08700 or KOY_RS12575 or KOY_RS20425 or KOY_RS10015.
- 4-methyl-trans-pent-2-enoyl-ACP + H+ + NADH -> 4-methyl-pentanoyl-ACP + NAD+ in the cytosol. 4-methyl-trans-pent-2-enoyl-ACPNAD+ oxidoreductase (A-specific) (EC 1.3.1.9), encoded by KOY_RS06195.
- 6-methyl-trans-hept-2-enoyl-ACP + H+ + NADPH -> 6-methyl-heptanoyl-ACP + NADP+ in the cytosol. 6mthept2eACP[c][e]:nad[c]P+ oxidoreductase (A-specific) (EC 1.3.1.10), encoded by KOY_RS16495.
- 6-methyl-heptanoyl-ACP + H+ + Malonyl-[acyl-carrier protein] -> 8-methyl-3-oxo-nonanoyl-ACP + acyl carrier protein + CO2 in the cytosol. 6-methyl-heptanoyl-ACPmalonyl-[acyl-carrier-protein] C-acyltransferase (decarboxylating) (EC 2.3.1.41), encoded by (KOY_RS06030 or KOY_RS15935) and (KOY_RS06025 or KOY_RS17280).
- 8-methyl-3-oxo-nonanoyl-ACP + H+ + NADPH <-> 8-methyl-3-hydroxy-nonanoyl-ACP + NADP+ in the cytosol. 8-methyl-3-oxo-nonanoyl-ACPNADP+ oxidoreductase (EC 1.1.1.100), encoded by KOY_RS10530 or KOY_RS05630 or KOY_RS03055 or KOY_RS18855 or KOY_RS20425 or KOY_RS10015 or KOY_RS12575 or KOY_RS24150 or KOY_RS08700 or KOY_RS21290.
- 6-methyl-trans-hept-2-enoyl-ACP + H+ + NADH -> 6-methyl-heptanoyl-ACP + NAD+ in the cytosol. 6-methyl-trans-hept-2-enoyl-ACPNAD+ oxidoreductase (A-specific) (EC 1.3.1.9), encoded by KOY_RS06195.

Subsystem: Fatty acid synthesis